coreModel_gimme (diCenzo-GC/Tn-Core): Lipopolysaccharide biosynthesis
Organism: an organism or community that the file does not name
18 reactions and 8 genes.
The model file names no subsystems; reactions are grouped by the subsystem or pathway that their identifiers have in BiGG, VMH, KEGG or MetaCyc, so a group may be only a fragment of its pathway.

reaction | equation | compartment | EC | gene rule | PMID
rxn06729_c0: 3 Hydroxytetradecanoly acyl carrier protein UDP N acetyl | HMA + UDP-N-acetylglucosamine → ACP + UDP-3-O-(beta-hydroxymyristoyl)-N-acetylglucosamine | cytosol | 2.3.1.129 | smc02091 | -
rxn03146_c0: UDP-3-O-acetylglucosamine deacetylase | H2O + UDP-3-O-(beta-hydroxymyristoyl)-N-acetylglucosamine ⇌ Acetate + UDP-3-O-(beta-hydroxymyristoyl)-D-glucosamine | cytosol | 3.5.1.108 | smc01875 | -
rxn06723_c0: UDP-3-O-(3-hydroxymyristoyl)glucosamine acyltransferase | HMA + UDP-3-O-(beta-hydroxymyristoyl)-D-glucosamine → H+ + ACP + UDP-2,3-bis(3-hydroxytetradecanoyl)glucosamine | cytosol | 2.3.1.191 | smc02093 | -
rxn03159_c0: UDP-2,3-bis(3-hydroxytetradecanoyl)-beta-D-glucosamine:2,3-bis-(3- | Lipid X + UDP-2,3-bis(3-hydroxytetradecanoyl)glucosamine ⇌ UDP + Lipid A disaccharide | cytosol | 2.4.1.182 | smc02089 | -
rxn03181_c0: ATP:2,3,2',3'-tetrakis(3-hydroxytetradecanoyl)-D-glucosaminyl-beta- | ATP + Lipid A disaccharide ⇌ ADP + Lipid IV(A) | cytosol | 2.7.1.130 | smc00892 | -
rxn03182_c0: 3-deoxy-D-manno-octulosonic acid transferase | CMP-KDO + Lipid IV(A) → CMP + KDO-lipid IV(A) | cytosol | 2.4.99.12 | unknown gene | -
rxn03439_c0: 3-deoxy-D-manno-octulosonic acid transferase | CMP-KDO + KDO-lipid IV(A) → CMP + kdo2-lipid iva | cytosol | 2.4.99.13 | unknown gene | -
rxn06865_c0: Endotoxin Synthesis (lauroyl transferase) | Dodecanoyl-ACP + kdo2-lipid iva → ACP + Lauroyl-KDO2-lipid IV(A) | cytosol | 2.3.1.-, 2.3.1.241 | smc04268 | -
rxn06848_c0: Endotoxin Synthesis (myristoyl transferase) | Lauroyl-KDO2-lipid IV(A) + Myristoyl-ACP → ACP + kdo2-lipid a | cytosol | 2.3.1.- | unknown gene | -
rxn03130_c0: UDP-2,3-bis(3-hydroxytetradecanoyl)glucosamine diphosphatase | H2O + UDP-2,3-bis(3-hydroxytetradecanoyl)glucosamine → UMP + Lipid X | cytosol | 3.6.1.54 | unknown gene | -
rxn02331_c0: 2-Dehydro-3-deoxy-D-octonate-8-phosphate | H2O + Phosphoenolpyruvate + D-Arabinose5-phosphate → H+ + Phosphate + 3-Deoxy-D-manno-octulosonate8-phosphate | cytosol | 2.5.1.55, 4.1.2.16 | smc01027 | -
rxn02404_c0: 3-Deoxy-D-manno-octulosonate-8-phosphate 8-phosphohydrolase | H2O + 3-Deoxy-D-manno-octulosonate8-phosphate → H+ + Phosphate + KDO | cytosol | 3.1.3.45 | unknown gene | -
rxn02405_c0: CTP:3-deoxy-D-manno-octulosonate cytidylyltransferase | CTP + KDO → PPi + CMP-KDO | cytosol | 2.7.7.38 | smc02898 | -
rxn03917_c0: sedoheptulose 7-phosphate isomerase | Sedoheptulose7-phosphate → D-Glycero-D-manno-heptose7-phosphate | cytosol | 5.3.1.28 | unknown gene | -
rxn03918_c0: D-glycero-D-manno-heptose 7-phosphate kinase | ATP + D-Glycero-D-manno-heptose7-phosphate → ADP + D-Glycero-D-manno-heptose1-7-bisphosphate | cytosol | 2.7.1.167 | unknown gene | -
rxn03919_c0: D-glycero-D-manno-heptose 1,7-bisphosphate phosphatase | H2O + D-Glycero-D-manno-heptose1-7-bisphosphate → H+ + Phosphate + D-Glycero-D-manno-heptose1-phosphate | cytosol | 3.1.3.82 | unknown gene | -
rxn03916_c0: D-glycero-D-manno-hepose 1-phosphate adenyltransferase | ATP + D-Glycero-D-manno-heptose1-phosphate → PPi + ADP-D-glycero-D-manno-heptose | cytosol | 2.7.7.70 | unknown gene | -
rxn03511_c0: ADP-D-glycero-D-manno-heptose 6-epimerase | ADP-D-glycero-D-manno-heptose → ADP-L-glycero-D-manno-heptose | cytosol | 5.1.3.20 | unknown gene | -